L-serine biosynthesis I in an organism or community that the file does not name
Subsystem of 376_genome (pavan-kumar-s/community_modelling), a genome-scale metabolic model of an organism or community that the file does not name. It holds 4 reactions and 2 genes.

1. O-phospho-L-serine phosphohydrolase, EC 3.1.3.3
   H2O + phosphoserine -> Phosphate + L-Serine  (cytosol)
   Genes: NODE_3_46155_47336

2. D-O-Phosphoserine phosphohydrolase, EC 3.1.3.3
   H2O + D-O-Phosphoserine -> Phosphate + D-Serine  (cytosol)
   Genes: NODE_3_46155_47336

3. 3-Phosphoserine:2-oxoglutarate aminotransferase, EC 2.6.1.52
   2-Oxoglutarate + phosphoserine <-> L-Glutamate + 3-Phosphonooxypyruvate  (cytosol)
   Genes: NODE_4_323237_322182

4. O-Phospho-4-hydroxy-L-threonine:2-oxoglutarate aminotransferase, EC 2.6.1.52
   2-Oxoglutarate + 4-(Phosphonooxy)-threonine <-> L-Glutamate + 2-Oxo-3-hydroxy-4-phosphobutanoate  (cytosol)
   Genes: NODE_4_323237_322182

Genes: NODE_3_46155_47336, NODE_4_323237_322182